One subsystem of AGORA2 Escherichia coli P0299438 2, a genome-scale metabolic model of Escherichia coli P0299438 2, version 2.01: 13 reactions and 13 genes.

1. N-Acetylneuraminate lyase, EC 4.1.3.3
   N-acetylneuraminate -> N-acetyl-D-mannosamine + Pyruvate  (cytosol)
   Genes: ECP02994382_RS16870

2. N-Acetyl-D-Mannosamine Kinase, EC 2.7.1.60
   N-acetyl-D-mannosamine + ATP -> N-acetyl-D-mannosamine 6-phosphate(2-) + ADP + proton  (cytosol)
   Genes: ECP02994382_RS16855

3. N-acetylmannosamine 6-phosphate epimerase, EC 5.1.3.9
   N-acetyl-D-mannosamine 6-phosphate(2-) <-> N-acetyl-D-glucosamine 6-phosphate(2-)  (cytosol)
   Genes: ECP02994382_RS16860

4. N-Acetylglucosamine-6-Phosphate Deacetylase, EC 3.5.1.25
   N-acetyl-D-glucosamine 6-phosphate(2-) + Water -> Acetate + D-Glucosamine 6-phosphate  (cytosol)
   Genes: ECP02994382_RS01510

5. Glucosamine-6-Phosphate Deaminase, EC 3.5.99.6
   D-Glucosamine 6-phosphate + Water -> D-Fructose 6-phosphate + Ammonium  (cytosol)
   Genes: ECP02994382_RS01515

6. Glutamine-Fructose-6-Phosphate Transaminase, EC 2.6.1.16
   D-Fructose 6-phosphate + L-glutamine -> D-Glucosamine 6-phosphate + L-glutamate  (cytosol)
   Genes: 1116152.3.3901.peg

7. UDP-N-acetyl-D-glucosamine 2-epimerase (Hydrolysis), EC 3.2.1.183, 5.1.3.14, 5.1.3.7
   Water + UDP-N-acetyl-alpha-D-glucosamine(2-) <-> N-acetyl-D-mannosamine + proton + UDP  (cytosol)
   Genes: ECP02994382_RS20080 or ECP02994382_RS09855

8. UDP-N-Acetylglucosamine Diphosphorylase, EC 2.7.7.23
   N-Acetyl-D-glucosamine 1-phosphate + proton + UTP -> Diphosphate + UDP-N-acetyl-alpha-D-glucosamine(2-)  (cytosol)
   Genes: 1116152.3.3902_5_4.peg

9. UDP-N-acetylglucosamine 2-epimerase, EC 5.1.3.14
   UDP-N-acetyl-alpha-D-glucosamine(2-) <-> UDP-N-acetyl-D-mannosamine  (cytosol)
   Genes: ECP02994382_RS09855 or ECP02994382_RS20080

10. UDP-N-acetyl-D-mannosamine oxidoreductase, EC 1.1.1.336
   Water + 2 Nicotinamide adenine dinucleotide + UDP-N-acetyl-D-mannosamine -> 3 proton + 2 Nicotinamide adenine dinucleotide - reduced + UDP-N-acetyl-D-mannosaminouronate  (cytosol)
   Genes: ECP02994382_RS20085

11. UDP-N-Acetylglucosamine 4-Epimerase, EC 5.1.3.7
   UDP-N-acetyl-alpha-D-glucosamine(2-) <-> UDP-N-acetyl-D-galactosamine(2-)  (cytosol)
   Genes: ECP02994382_RS10410 or ECP02994382_RS10410

12. UDP-N-acetylglucosamine acyltransferase, EC 2.3.1.129
   (R)-3-Hydroxytetradecanoyl-[acyl-carrier protein] + UDP-N-acetyl-alpha-D-glucosamine(2-) <-> acyl carrier protein + UDP-3-O-(3-hydroxytetradecanoyl)-N-acetylglucosamine  (cytosol)
   Genes: ECP02994382_RS24210

13. UDP-N-acetylglucosamine 1-carboxyvinyltransferase (EC 2.5.1.7)
   Phosphoenolpyruvate + UDP-N-acetyl-alpha-D-glucosamine(2-) <-> hydrogenphosphate + UDP-N-acetyl-3-O-(1-carboxyvinyl)-D-glucosamine  (cytosol)
   Genes: ECP02994382_RS16700

Subsystem: Aminosugar metabolism